Sulfur relay system - Prochlorococcus marinus NATL1A
KEGG pathway pme04122
Organism: Prochlorococcus marinus NATL1A (Prokaryotes > Bacteria > Cyanobacteriota > Prochlorococcus)
Projected from a reference pathway through KEGG orthologs, so not all of it need apply to this organism.
Class: Genetic Information Processing > Folding, sorting and degradation

Interactions and regulation (reference wiring, genes placed by orthology):
- Key: -> activation, -| inhibition, => induced expression, =| repressed expression, --- binding, -+- dissociation, ..> indirect effect, -/- lost interaction, ... state change.
- NATL1_02451 [iscS]/NATL1_09961 [iscS] -> thiF

Genes:
- NATL1_02451: NifS-like aminotransferase class-V [K04487; EC 2.8.1.7]
- NATL1_09961: possible cysteine desulfurase (class-V aminotransferase family) [K04487; EC 2.8.1.7]
- trmU (NATL1_17111): tRNA (5-methylaminomethyl-2-thiouridylate)-methyltransferase [K00566; EC 2.8.1.13]
- thiF (NATL1_20151): molybdopterin biosynthesis protein [K21147; EC 2.7.7.80, 2.7.7.-, 2.8.1.11, 2.8.1.-]
- thiS (NATL1_16951): DUF170 [K03154]
- NATL1_20141: Conserved hypothetical protein [K21140; EC 3.13.1.6]
